One subsystem of AGORA2 Bacillus cereus BAG2X1 1, a genome-scale metabolic model of Bacillus cereus BAG2X1 1, version 2.01: 177 reactions and 223 genes (part 1 of 2).

reaction | equation | compartment | EC | gene rule | PMID
2-Hydroxyphenylacetate transport in via proton symport reversible | 2-Hydroxyphenylacetate [extracellular space] + H+ [extracellular space] <-> 2-Hydroxyphenylacetate [cytosol] + H+ [cytosol] | several | - | - | -
2-Oxobutanoate transport via proton symport, reversible | 2-Oxobutanoate [extracellular space] + H+ [extracellular space] <-> 2-Oxobutanoate [cytosol] + H+ [cytosol] | several | - | - | -
5-aminosalicylic acid permease | 5-Aminosalicylic Acid (Mesalamine) [extracellular space] <-> 5-Aminosalicylic Acid (Mesalamine) [cytosol] | several | - | - | -
Transport of 4-Aminobutyrate  via Proton Symport, Reversible | 4-Aminobutanoate [extracellular space] + H+ [extracellular space] <-> 4-Aminobutanoate [cytosol] + H+ [cytosol] | several | - | ICU_RS19560 | -
N-Acetyl-5-Aminosalicylic Acid permease | N-Acetyl-5-Aminosalicylic Acid [cytosol] <-> N-Acetyl-5-Aminosalicylic Acid [extracellular space] | several | - | - | -
Acetoacetate Transport via Proton Symport | Acetoacetate [extracellular space] + H+ [extracellular space] <-> Acetoacetate [cytosol] + H+ [cytosol] | several | - | ICU_RS09975 | -
Acetaldehyde Reversible Transport | Acetaldehyde [extracellular space] <-> Acetaldehyde [cytosol] | several | - | - | -
N-Acetyl-D-glucosamine transport via PEP:Pyr PTS | N-acetyl-D-glucosamine [extracellular space] + Phosphoenolpyruvate [cytosol] -> N-acetyl-D-glucosamine 6-phosphate(2-) [cytosol] + Pyruvate [cytosol] | several | 2.7.1.69 | (ICU_RS06775 or ICU_RS21485) and (ICU_RS06775 or ICU_RS21485) and unknown gene and ICU_RS06785 | -
Transport of Pyruvate Reversible via Proton Symport | H+ [extracellular space] + Pyruvate [extracellular space] <-> H+ [cytosol] + Pyruvate [cytosol] | several | - | - | -
N-Acetylisoniazid permease | N-Acetylisoniazid [cytosol] <-> N-Acetylisoniazid [extracellular space] | several | - | - | -
R acetoin diffusion | (R)-Acetoin [extracellular space] <-> (R)-Acetoin [cytosol] | several | - | - | -
acetate transporter | Acetate [extracellular space] <-> Acetate [cytosol] | several | - | - | -
Adenosine Transport Cnt3 | Adenosine [extracellular space] + H+ [extracellular space] <-> Adenosine [cytosol] + H+ [cytosol] | several | - | - | -
Adenosylcobalamin transport via ABC system | Adenosylcobalamin [extracellular space] + ATP [cytosol] + H2O [cytosol] -> Adenosylcobalamin [cytosol] + ADP [cytosol] + H+ [cytosol] + phosphate [cytosol] | several | - | 1053179.3.1034_54.peg | -
L-alanyl-L-aspartate transport via ABC system | L-alanyl-L-aspartate [extracellular space] + ATP [cytosol] + H2O [cytosol] -> ADP [cytosol] + L-alanyl-L-aspartate [cytosol] + H+ [cytosol] + phosphate [cytosol] | several | - | (ICU_RS18275 or ICU_RS19460 or ICU_RS22655) or (ICU_RS18285 or ICU_RS19940 or ICU_RS13405 or ICU_RS19470 or ICU_RS22665 or ICU_RS10205) or (ICU_RS19465 or ICU_RS22660 or ICU_RS18280) or (ICU_RS11740 or ICU_RS22795 or ICU_RS22680 or ICU_RS08950 or ICU_RS18265 or ICU_RS11570 or ICU_RS19480 or ICU_RS14575 or ICU_RS15385 or ICU_RS08960 or ICU_RS08955 or ICU_RS19750 or ICU_RS22675 or ICU_RS18295) | -
L-alanyl-L-glutamine transport via ABC system | L-alanyl-L-glutamine [extracellular space] + ATP [cytosol] + H2O [cytosol] -> ADP [cytosol] + L-alanyl-L-glutamine [cytosol] + H+ [cytosol] + phosphate [cytosol] | several | - | (ICU_RS18275 or ICU_RS19460 or ICU_RS22655) or (ICU_RS22665 or ICU_RS10205 or ICU_RS19470 or ICU_RS13405 or ICU_RS19940 or ICU_RS18285) or (ICU_RS22660 or ICU_RS18280 or ICU_RS19465) or (ICU_RS22680 or ICU_RS08950 or ICU_RS11740 or ICU_RS22795 or ICU_RS11570 or ICU_RS14575 or ICU_RS19480 or ICU_RS18265 or ICU_RS08960 or ICU_RS08955 or ICU_RS15385 or ICU_RS19750 or ICU_RS22675 or ICU_RS18295) | -
L-alanyl-L-glutamate transport via ABC system | L-alanyl-L-glutamate [extracellular space] + ATP [cytosol] + H2O [cytosol] -> ADP [cytosol] + L-alanyl-L-glutamate [cytosol] + H+ [cytosol] + phosphate [cytosol] | several | - | (ICU_RS22655 or ICU_RS19460 or ICU_RS18275) or (ICU_RS13405 or ICU_RS19470 or ICU_RS10205 or ICU_RS22665 or ICU_RS18285 or ICU_RS19940) or (ICU_RS19465 or ICU_RS22660 or ICU_RS18280) or (ICU_RS18265 or ICU_RS14575 or ICU_RS19480 or ICU_RS11570 or ICU_RS22795 or ICU_RS11740 or ICU_RS08950 or ICU_RS22680 or ICU_RS18295 or ICU_RS22675 or ICU_RS19750 or ICU_RS15385 or ICU_RS08955 or ICU_RS08960) | -
L-alanylglycine transport via ABC system | L-alanylglycine [extracellular space] + ATP [cytosol] + H2O [cytosol] -> ADP [cytosol] + L-alanylglycine [cytosol] + H+ [cytosol] + phosphate [cytosol] | several | - | (ICU_RS22655 or ICU_RS19460 or ICU_RS18275) or (ICU_RS18285 or ICU_RS19940 or ICU_RS13405 or ICU_RS19470 or ICU_RS10205 or ICU_RS22665) or (ICU_RS18280 or ICU_RS22660 or ICU_RS19465) or (ICU_RS14575 or ICU_RS19480 or ICU_RS11570 or ICU_RS18265 or ICU_RS08950 or ICU_RS22680 or ICU_RS22795 or ICU_RS11740 or ICU_RS18295 or ICU_RS22675 or ICU_RS19750 or ICU_RS08955 or ICU_RS08960 or ICU_RS15385) | -
L-alanyl-L-histidine transport via ABC system | L-alanyl-L-histidine [extracellular space] + ATP [cytosol] + H2O [cytosol] -> ADP [cytosol] + L-alanyl-L-histidine [cytosol] + H+ [cytosol] + phosphate [cytosol] | several | - | (ICU_RS19460 or ICU_RS18275 or ICU_RS22655) or (ICU_RS19940 or ICU_RS18285 or ICU_RS22665 or ICU_RS10205 or ICU_RS13405 or ICU_RS19470) or (ICU_RS19465 or ICU_RS18280 or ICU_RS22660) or (ICU_RS19750 or ICU_RS22675 or ICU_RS18295 or ICU_RS08960 or ICU_RS08955 or ICU_RS15385 or ICU_RS11570 or ICU_RS19480 or ICU_RS14575 or ICU_RS18265 or ICU_RS22680 or ICU_RS08950 or ICU_RS11740 or ICU_RS22795) | -
L-alanyl-L-leucine transport via ABC system | L-alanyl-L-leucine [extracellular space] + ATP [cytosol] + H2O [cytosol] -> ADP [cytosol] + L-alanyl-L-leucine [cytosol] + H+ [cytosol] + phosphate [cytosol] | several | - | (ICU_RS22655 or ICU_RS19460 or ICU_RS18275) or (ICU_RS13405 or ICU_RS19470 or ICU_RS22665 or ICU_RS10205 or ICU_RS18285 or ICU_RS19940) or (ICU_RS19465 or ICU_RS22660 or ICU_RS18280) or (ICU_RS08960 or ICU_RS08955 or ICU_RS15385 or ICU_RS19750 or ICU_RS18295 or ICU_RS22675 or ICU_RS22680 or ICU_RS08950 or ICU_RS11740 or ICU_RS22795 or ICU_RS11570 or ICU_RS19480 or ICU_RS14575 or ICU_RS18265) | -
Transport of Alanine via Pat4 | L-alanine [extracellular space] <-> L-alanine [cytosol] | several | - | 1053179.3.4145.peg | -
L-alanyl-L-threonine transport via ABC system | L-alanyl-L-threonine [extracellular space] + ATP [cytosol] + H2O [cytosol] -> ADP [cytosol] + L-alanyl-L-threonine [cytosol] + H+ [cytosol] + phosphate [cytosol] | several | - | (ICU_RS22655 or ICU_RS19460 or ICU_RS18275) or (ICU_RS18285 or ICU_RS19940 or ICU_RS13405 or ICU_RS19470 or ICU_RS10205 or ICU_RS22665) or (ICU_RS22660 or ICU_RS18280 or ICU_RS19465) or (ICU_RS19750 or ICU_RS18295 or ICU_RS22675 or ICU_RS15385 or ICU_RS08960 or ICU_RS08955 or ICU_RS18265 or ICU_RS11570 or ICU_RS19480 or ICU_RS14575 or ICU_RS11740 or ICU_RS22795 or ICU_RS22680 or ICU_RS08950) | -
Alanine-Sodium Symporter | L-alanine [extracellular space] + Sodium [extracellular space] -> L-alanine [cytosol] + Sodium [cytosol] | several | - | ICU_RS20755 or ICU_RS02055 or ICU_RS02105 or ICU_RS11840 or ICU_RS02060 | -
arbutin transport via PEP:Pyr PTS | Arbutin [extracellular space] + Phosphoenolpyruvate [cytosol] -> Arbutin 6-phosphate [cytosol] + Pyruvate [cytosol] | several | - | ICU_RS19265 and unknown gene and ICU_RS06785 and ICU_RS19265 and ICU_RS19265 | -
L-arabinose transport via ABC system | L-arabinose [extracellular space] + ATP [cytosol] + H2O [cytosol] -> ADP [cytosol] + L-arabinose [cytosol] + H+ [cytosol] + phosphate [cytosol] | several | 3.6.3.17 | ICU_RS23595 or ICU_RS11060 | -
L arginine transport in via proton symport | L-arginine [extracellular space] + H+ [extracellular space] -> L-arginine [cytosol] + H+ [cytosol] | several | - | ICU_RS11100 or ICU_RS20730 or ICU_RS20475 or ICU_RS21510 | -
Y+Lat2 Utilized Transport | L-arginine [extracellular space] + Ornithine [cytosol] <-> L-arginine [cytosol] + Ornithine [extracellular space] | several | - | 1053179.3.2785.peg or 1053179.3.4003.peg or 1053179.3.4195.peg or 1053179.3.4403.peg | -
arsenobetaine transport in via ABC system | Arsenobetaine [extracellular space] + ATP [cytosol] + H2O [cytosol] -> ADP [cytosol] + Arsenobetaine [cytosol] + H+ [cytosol] + phosphate [cytosol] | several | - | (ICU_RS13830 or ICU_RS12025) and (ICU_RS13825 or ICU_RS12020) and (ICU_RS12030 or ICU_RS13825) | -
arsenobetaine transport in via proton symport | Arsenobetaine [extracellular space] + H+ [extracellular space] <-> Arsenobetaine [cytosol] + H+ [cytosol] | several | - | ICU_RS01335 | -
L-asparagine reversible transport via proton symport | L-asparagine [extracellular space] + H+ [extracellular space] <-> L-asparagine [cytosol] + H+ [cytosol] | several | - | - | -
arsenite transport via diffusion | arsenite [extracellular space] <-> arsenite [cytosol] | several | - | ICU_RS09505 or ICU_RS01400 or ICU_RS02705 | -
Arsenate transport via permease | arsenate [extracellular space] <-> arsenate [cytosol] | several | - | ICU_RS02705 or ICU_RS01400 or ICU_RS09505 | -
L-aspartate reversible transport via proton symport | L-aspartate [extracellular space] + H+ [extracellular space] <-> L-aspartate [cytosol] + H+ [cytosol] | several | - | ICU_RS17085 or ICU_RS15625 | -
Transport of (R)-3-hydroxybutanoate [extraorganism-cytosol](passive) | (R)-3-hydroxybutyrate [extracellular space] <-> (R)-3-hydroxybutyrate [cytosol] | several | - | ICU_RS14055 | -
R R butanediol transport inout via diffusion reversible | R R 2 3 Butanediol [cytosol] <-> R R 2 3 Butanediol [extracellular space] | several | - | - | -
Biotin transport via ABC system | ATP [cytosol] + Biotin [extracellular space] + H2O [cytosol] -> ADP [cytosol] + Biotin [cytosol] + H+ [cytosol] + phosphate [cytosol] | several | - | 1053179.3.1742_16.peg or 1053179.3.539_16.peg | -
Butyrate Transport via Proton Symport, Reversible | Butyrate [extracellular space] + H+ [extracellular space] <-> Butyrate [cytosol] + H+ [cytosol] | several | - | ICU_RS09975 | -
Benzamide transport via proton symport | Benzamide [extracellular space] + H+ [extracellular space] <-> Benzamide [cytosol] + H+ [cytosol] | several | - | - | -
beta-glucuronidase reaction product export Benzoate | benzoate [cytosol] -> benzoate [extracellular space] | several | - | - | -
Calcium transport via proton antiport, irreversible | calcium(2+) [extracellular space] + H+ [cytosol] -> calcium(2+) [cytosol] + H+ [extracellular space] | several | - | ICU_RS21580 or WP_000482150.1 | -
cadmium transport out via ABC system | ATP [cytosol] + Cadmium [cytosol] + H2O [cytosol] -> ADP [cytosol] + Cadmium [extracellular space] + H+ [cytosol] + phosphate [cytosol] | several | 3.6.3.3, 3.6.3.46 | ICU_RS08340 or ICU_RS21630 | -
cadmium transport out via antiport, reversible | Cadmium [cytosol] + H+ [extracellular space] + potassium [extracellular space] <-> Cadmium [extracellular space] + H+ [cytosol] + potassium [cytosol] | several | - | ICU_RS15760 or ICU_RS08320 | -
potassium transport via uniport reversible (facilitated diffusion) | potassium [extracellular space] <-> potassium [cytosol] | several | - | - | -
potassium proton antiporter irreversible | H+ [extracellular space] + potassium [cytosol] -> H+ [cytosol] + potassium [extracellular space] | several | - | ICU_RS17720 or ICU_RS07135 | -
H+/K+ Gastric/Non-Gastric P-ATPase And ABC ATPase | ATP [cytosol] + H2O [cytosol] + potassium [extracellular space] -> ADP [cytosol] + H+ [extracellular space] + potassium [cytosol] + phosphate [cytosol] | several | 3.6.3.10, 3.6.3.12 | ICU_RS20200 or ICU_RS20205 or ICU_RS20195 | -
Zinc transport out via antiport | H+ [extracellular space] + potassium [extracellular space] + Zinc [cytosol] <-> H+ [cytosol] + potassium [cytosol] + Zinc [extracellular space] | several | - | ICU_RS15760 or ICU_RS08320 | -
zinc transport via ABC system | ATP [cytosol] + H2O [cytosol] + Zinc [extracellular space] -> ADP [cytosol] + H+ [cytosol] + phosphate [cytosol] + Zinc [cytosol] | several | 3.6.3.5 | ICU_RS05630 and ICU_RS14595 and ICU_RS05635 | -
cellobiose transport via PEPPyr PTS | cellobiose [extracellular space] + Phosphoenolpyruvate [cytosol] -> 6-Phospho-beta-D-glucosyl-(1,4)-D-glucose [cytosol] + Pyruvate [cytosol] | several | - | ((ICU_RS01460 or ICU_RS01495 or ICU_RS08990) and (ICU_RS09005 or ICU_RS01500 or ICU_RS01465)) or (ICU_RS01490 or ICU_RS01455) | -
L-cysteinylglycine transport via ABC system | ATP [cytosol] + L-cysteinylglycine [extracellular space] + H2O [cytosol] -> ADP [cytosol] + L-cysteinylglycine [cytosol] + H+ [cytosol] + phosphate [cytosol] | several | - | (ICU_RS18275 or ICU_RS19460 or ICU_RS22655) or (ICU_RS19940 or ICU_RS18285 or ICU_RS22665 or ICU_RS10205 or ICU_RS19470 or ICU_RS13405) or (ICU_RS18280 or ICU_RS22660 or ICU_RS19465) or (ICU_RS18265 or ICU_RS11570 or ICU_RS19480 or ICU_RS14575 or ICU_RS11740 or ICU_RS22795 or ICU_RS22680 or ICU_RS08950 or ICU_RS19750 or ICU_RS18295 or ICU_RS22675 or ICU_RS15385 or ICU_RS08960 or ICU_RS08955) | -
choline transport via proton symport, reversible | Choline [extracellular space] + H+ [extracellular space] <-> Choline [cytosol] + H+ [cytosol] | several | - | ICU_RS00300 | -
citrate transport in via proton symport | Citrate [extracellular space] + H+ [extracellular space] -> Citrate [cytosol] + H+ [cytosol] | several | - | - | -
CO2 Transporter via Diffusion | CO2 [extracellular space] <-> CO2 [cytosol] | several | - | - | -
cobalt transport in/out via permease (no H+) | Co2+ [cytosol] <-> Co2+ [extracellular space] | several | - | WP_000618070.1 or ICU_RS06600 or ICU_RS14530 | -
Crotono-betaine ABC transport | ATP [cytosol] + crotonobetaine [extracellular space] + H2O [cytosol] -> ADP [cytosol] + crotonobetaine [cytosol] + H+ [cytosol] + phosphate [cytosol] | several | - | (ICU_RS12025 or ICU_RS13830) and (ICU_RS12020 or ICU_RS13825) and (ICU_RS13825 or ICU_RS12030) | -
L-cysteine reversible transport via proton symport | L-cysteine [extracellular space] + H+ [extracellular space] <-> L-cysteine [cytosol] + H+ [cytosol] | several | - | - | -
D-Alanine Transport via Proton Symport | D-alanine [extracellular space] + H+ [extracellular space] <-> D-alanine [cytosol] + H+ [cytosol] | several | - | ICU_RS20530 or (unknown gene and ICU_RS20530) | -
Dextrin uptake via ABC transporter | ATP [cytosol] + Dextrin [extracellular space] + H2O [cytosol] -> ADP [cytosol] + Dextrin [cytosol] + H+ [cytosol] + phosphate [cytosol] | several | - | - | -
Gemcitabine (2,2-difluorodeoxycytidine) Purine nucleoside ABC transporter | ATP [cytosol] + Gemcitabine [extracellular space] + H2O [cytosol] -> ADP [cytosol] + Gemcitabine [cytosol] + H+ [cytosol] + phosphate [cytosol] | several | - | - | -
2,2-Difluorodeoxyuridine export | 2,2-Difluorodeoxyuridine [cytosol] -> 2,2-Difluorodeoxyuridine [extracellular space] | several | - | - | -
Deoxyribose transport via ABC system | ATP [cytosol] + 2-deoxy-D-ribose [extracellular space] + H2O [cytosol] -> ADP [cytosol] + 2-deoxy-D-ribose [cytosol] + H+ [cytosol] + phosphate [cytosol] | several | - | ICU_RS20645 and ICU_RS20655 and ICU_RS20640 and ICU_RS20650 | -
d_Serine transport via proton symport | H+ [extracellular space] + D-serine [extracellular space] <-> H+ [cytosol] + D-serine [cytosol] | several | - | ICU_RS20530 | -
D-Lactate Transport via Proton Symport | H+ [extracellular space] + D-lactate [extracellular space] <-> H+ [cytosol] + D-lactate [cytosol] | several | - | - | -
ethanol reversible transport via proton symport | Ethanol [extracellular space] + H+ [extracellular space] <-> Ethanol [cytosol] + H+ [cytosol] | several | - | - | -
iron (II) transport via ABC system | ATP [cytosol] + Fe2+ [extracellular space] + H2O [cytosol] -> ADP [cytosol] + Fe2+ [cytosol] + H+ [cytosol] + phosphate [cytosol] | several | - | ICU_RS20430 or ICU_RS20435 or ICU_RS03135 | -
iron (III) transport via ABC system | ATP [cytosol] + Fe3+ [extracellular space] + H2O [cytosol] -> ADP [cytosol] + Fe3+ [cytosol] + H+ [cytosol] + phosphate [cytosol] | several | 3.6.3.30 | - | -
Ferrichrome transport via ABC module | ATP [cytosol] + Ferrichrome [extracellular space] + H2O [cytosol] -> ADP [cytosol] + Ferrichrome [cytosol] + H+ [cytosol] + phosphate [cytosol] | several | - | unknown genes and (ICU_RS00605 or ICU_RS09485 or ICU_RS21980) and unknown gene | -
iron (III) dicitrate transport via ABC system | ATP [cytosol] + 2 Citrate [extracellular space] + Fe3+ [extracellular space] + H2O [cytosol] -> ADP [cytosol] + 2 Citrate [cytosol] + Fe3+ [cytosol] + H+ [cytosol] + phosphate [cytosol] | several | - | ICU_RS09490 | -
Folate Transport by ABCa11 | ATP [cytosol] + Folate [cytosol] + H2O [cytosol] -> ADP [cytosol] + Folate [extracellular space] + H+ [cytosol] + phosphate [cytosol] | several | - | 1053179.3.5134_27.peg or 1053179.3.5135_27.peg or 1053179.3.5136_26.peg | -
formate transport in via proton symport | Formate [extracellular space] + H+ [extracellular space] <-> Formate [cytosol] + H+ [cytosol] | several | - | ICU_RS09080 or ICU_RS08355 | -
D-fructose transport via PEP:Pyr PTS | D-Fructose [extracellular space] + Phosphoenolpyruvate [cytosol] -> D-Fructose 1-phosphate [cytosol] + Pyruvate [cytosol] | several | - | ICU_RS06785 and ICU_RS08395 and ICU_RS08395 and unknown gene and ICU_RS08395 | -
Transport of D-Fructose via Uniport | D-Fructose [extracellular space] <-> D-Fructose [cytosol] | several | - | - | -
Galactitol transport via PEP:Pyr PTS | galactitol [extracellular space] + Phosphoenolpyruvate [cytosol] -> Galactitol 1-phosphate [cytosol] + Pyruvate [cytosol] | several | - | unknown gene and ICU_RS06785 and unknown genes | -
D-glucosamine transport via PEP:Pyr PTS | D-Glucosamine [extracellular space] + Phosphoenolpyruvate [cytosol] -> D-Glucosamine 6-phosphate [cytosol] + Pyruvate [cytosol] | several | - | ICU_RS06785 and unknown gene | -
gbbtn[c] ABC transport | ATP [cytosol] + gamma-butyrobetaine [extracellular space] + H2O [cytosol] -> ADP [cytosol] + gamma-butyrobetaine [cytosol] + H+ [cytosol] + phosphate [cytosol] | several | - | (ICU_RS13825 or ICU_RS12020) and (ICU_RS13830 or ICU_RS12025) and (ICU_RS13825 or ICU_RS12030) | -
Glycoaldehydye reversible transport | glycolaldehyde [extracellular space] <-> glycolaldehyde [cytosol] | several | - | - | -
D-gluconate transport via proton symport, reversible | D-gluconate [extracellular space] + H+ [extracellular space] <-> D-gluconate [cytosol] + H+ [cytosol] | several | - | ICU_RS01950 | -
D-glucose transport via ABC system | ATP [cytosol] + D-glucose [extracellular space] + H2O [cytosol] -> ADP [cytosol] + D-glucose [cytosol] + H+ [cytosol] + phosphate [cytosol] | several | 3.6.3.17 | ICU_RS11060 or ICU_RS23595 | -
D-glucose transport via PEP:Pyr PTS | D-glucose [extracellular space] + Phosphoenolpyruvate [cytosol] -> D-Glucose 6-phosphate [cytosol] + Pyruvate [cytosol] | several | - | (ICU_RS00905 and unknown genes and ICU_RS06785 and unknown gene and ICU_RS00905 and unknown gene) or (ICU_RS21835 and ICU_RS21835) | -
L-glutamate transport via proton symport, reversible | L-glutamate [extracellular space] + H+ [extracellular space] <-> L-glutamate [cytosol] + H+ [cytosol] | several | - | (ICU_RS17295 or ICU_RS19515) or (ICU_RS15625 or ICU_RS17085) | -
Glycyl-L-asparagine transport via ABC system | ATP [cytosol] + Glycyl-L-asparagine [extracellular space] + H2O [cytosol] -> ADP [cytosol] + Glycyl-L-asparagine [cytosol] + H+ [cytosol] + phosphate [cytosol] | several | - | (ICU_RS19460 or ICU_RS18275 or ICU_RS22655) or (ICU_RS18285 or ICU_RS19940 or ICU_RS13405 or ICU_RS19470 or ICU_RS22665 or ICU_RS10205) or (ICU_RS22660 or ICU_RS18280 or ICU_RS19465) or (ICU_RS19750 or ICU_RS22675 or ICU_RS18295 or ICU_RS08960 or ICU_RS08955 or ICU_RS15385 or ICU_RS11570 or ICU_RS14575 or ICU_RS19480 or ICU_RS18265 or ICU_RS22680 or ICU_RS08950 or ICU_RS11740 or ICU_RS22795) | -
Glycyl-L-aspartate transport via ABC system | ATP [cytosol] + Glycyl-L-aspartate [extracellular space] + H2O [cytosol] -> ADP [cytosol] + Glycyl-L-aspartate [cytosol] + H+ [cytosol] + phosphate [cytosol] | several | - | (ICU_RS18275 or ICU_RS19460 or ICU_RS22655) or (ICU_RS18285 or ICU_RS19940 or ICU_RS13405 or ICU_RS19470 or ICU_RS22665 or ICU_RS10205) or (ICU_RS19465 or ICU_RS22660 or ICU_RS18280) or (ICU_RS18265 or ICU_RS14575 or ICU_RS19480 or ICU_RS11570 or ICU_RS22795 or ICU_RS11740 or ICU_RS08950 or ICU_RS22680 or ICU_RS22675 or ICU_RS18295 or ICU_RS19750 or ICU_RS15385 or ICU_RS08955 or ICU_RS08960) | -
Glycine betaine transport via ABC system | ATP [cytosol] + glycine betaine [extracellular space] + H2O [cytosol] -> ADP [cytosol] + glycine betaine [cytosol] + H+ [cytosol] + phosphate [cytosol] | several | - | ((ICU_RS13825 or ICU_RS12020) and (ICU_RS12025 or ICU_RS13830) and (ICU_RS12030 or ICU_RS13825)) or (ICU_RS13830 or ICU_RS12025) | -
Glycine betaine transport via proton symport, reversible | glycine betaine [extracellular space] + H+ [extracellular space] <-> glycine betaine [cytosol] + H+ [cytosol] | several | - | ICU_RS01335 | -
sn-Glycerol 3-phosphate transport via ABC system | ATP [cytosol] + Glycerol 3-phosphate [extracellular space] + H2O [cytosol] -> ADP [cytosol] + Glycerol 3-phosphate [cytosol] + H+ [cytosol] + phosphate [cytosol] | several | 3.6.3.20 | ICU_RS11045 or ICU_RS11040 | -
glycerol-3-phosphate transport in via proton symport irreversible | Glycerol 3-phosphate [extracellular space] + H+ [extracellular space] -> Glycerol 3-phosphate [cytosol] + H+ [cytosol] | several | - | WP_000466378.1 or ICU_RS20680 | -
Gly-Cys ABC transporter | ATP [cytosol] + Gly-Cys [extracellular space] + H2O [cytosol] -> ADP [cytosol] + Gly-Cys [cytosol] + H+ [cytosol] + phosphate [cytosol] | several | - | (ICU_RS19460 or ICU_RS18275 or ICU_RS22655) or (ICU_RS19470 or ICU_RS13405 or ICU_RS10205 or ICU_RS22665 or ICU_RS18285 or ICU_RS19940) or (ICU_RS18280 or ICU_RS22660 or ICU_RS19465) or (ICU_RS11740 or ICU_RS22795 or ICU_RS22680 or ICU_RS08950 or ICU_RS18265 or ICU_RS11570 or ICU_RS14575 or ICU_RS19480 or ICU_RS15385 or ICU_RS08960 or ICU_RS08955 or ICU_RS19750 or ICU_RS22675 or ICU_RS18295) | -
Glycerol Transport via Channel | Glycerol [cytosol] <-> Glycerol [extracellular space] | several | - | ICU_RS18910 | -
Glycyl-L-glutamine transport via ABC system | ATP [cytosol] + Glycyl-L-glutamine [extracellular space] + H2O [cytosol] -> ADP [cytosol] + Glycyl-L-glutamine [cytosol] + H+ [cytosol] + phosphate [cytosol] | several | - | (ICU_RS22655 or ICU_RS18275 or ICU_RS19460) or (ICU_RS19940 or ICU_RS18285 or ICU_RS22665 or ICU_RS10205 or ICU_RS19470 or ICU_RS13405) or (ICU_RS19465 or ICU_RS22660 or ICU_RS18280) or (ICU_RS22680 or ICU_RS08950 or ICU_RS11740 or ICU_RS22795 or ICU_RS11570 or ICU_RS19480 or ICU_RS14575 or ICU_RS18265 or ICU_RS08960 or ICU_RS08955 or ICU_RS15385 or ICU_RS19750 or ICU_RS18295 or ICU_RS22675) | -

Subsystem: Transport, extracellular